Generated by homology with MetaCyc database (JunGeng/Microbiota-D3), a genome-scale metabolic model of an organism or community that the file does not name: subsystems with one or two reactions (part 3 of 5)

L-phenylalanine biosynthesis II
- chorismate ⇌ prephenate in the system. chorismate mutase (EC 5.4.99.5), encoded by WP_003497014.1.

L-tyrosine biosynthesis I
- chorismate ⇌ prephenate in the system. chorismate mutase (EC 5.4.99.5), encoded by WP_003497014.1.

L-tyrosine biosynthesis II
- chorismate ⇌ prephenate in the system. chorismate mutase (EC 5.4.99.5), encoded by WP_003497014.1.
- L-arogenate + NADP+ → CO2 + NADPH + L-tyrosine in the system. arogenate dehydrogenase (EC 1.3.1.78), encoded by WP_003498497.1.

L-tyrosine biosynthesis III
- chorismate ⇌ prephenate in the system. chorismate mutase (EC 5.4.99.5), encoded by WP_003497014.1.

bacilysin biosynthesis
- chorismate ⇌ prephenate in the system. chorismate mutase (EC 5.4.99.5), encoded by WP_003497014.1.
- L-dihydroanticapsin + NAD+ → L-anticapsin + NADH + H+ in the system. dihydroanticapsin dehydrogenase (EC 1.1.1.385), encoded by WP_003497872.1.

salinosporamide A biosynthesis
- chorismate ⇌ prephenate in the system. chorismate mutase (EC 5.4.99.5), encoded by WP_003497014.1.

cell-surface glycoconjugate-linked phosphocholine biosynthesis
- ATP + choline → ADP + phosphocholine + H+ in the system. choline kinase (EC 2.7.1.32), encoded by WP_003502148.1.
- CTP + phosphocholine + H+ → CDP-choline + diphosphate in the system. choline-phosphate cytidylyltransferase;CTP:phosphocholine cytidylyltransferase;cholinephosphate cytidylyltransferase (EC 2.7.7.15), encoded by WP_003502148.1.

phosphatidylcholine biosynthesis I
- ATP + choline → ADP + phosphocholine + H+ in the system. choline kinase (EC 2.7.1.32), encoded by WP_003502148.1.
- CTP + phosphocholine + H+ → CDP-choline + diphosphate in the system. choline-phosphate cytidylyltransferase;CTP:phosphocholine cytidylyltransferase;cholinephosphate cytidylyltransferase (EC 2.7.7.15), encoded by WP_003502148.1.

plasmalogen biosynthesis
- ATP + choline → ADP + phosphocholine + H+ in the system. choline kinase (EC 2.7.1.32), encoded by WP_003502148.1.
- CTP + phosphocholine + H+ → CDP-choline + diphosphate in the system. choline-phosphate cytidylyltransferase;CTP:phosphocholine cytidylyltransferase;cholinephosphate cytidylyltransferase (EC 2.7.7.15), encoded by WP_003502148.1.

CMP phosphorylation
- ATP + CMP ⇌ ADP + CDP in the system. CMP kinase;cytidine monophosphate kinase (EC 2.7.4.14, 2.7.4.25), encoded by WP_004462307.1.
- ATP + CDP → ADP + CTP in the system. CDP kinase (EC 2.7.4.6), encoded by WP_003497814.1.

tunicamycin biosynthesis
- UTP + H2O → diphosphate + H+ + UMP in the system. UTP diphosphatase;UTP pyrophosphatase (EC 3.6.1.9), encoded by WP_003501164.1. PMID 12218018.
- N-acetyl-D-glucosaminyl-N-acetyl-tunicaminyl-uracil + H2O → acetate + N-acetyl-D-glucosaminyl-tunicaminyl-uracil in the system. N-acetyl-D-glucosaminyl-N-acetyl-tunicaminyl-uracil N-deacetylase, encoded by WP_003497496.1 or WP_003502445.1.

cardiolipin biosynthesis I
- 2 L-1-PHOSPHATIDYL-GLYCEROL → CARDIOLIPIN + glycerol in the system. cardiolipin synthase, encoded by WP_003497018.1 or WP_003499683.1.
- CDP-DAG + sn-glycerol 3-phosphate → CMP + 1-(3-sn-phosphatidyl)-sn-glycerol 3-phosphate + H+ in the system. CDP-diacylglycerol glycerol-3-phosphate 3-phosphatidyltransferase;phosphatidylglycerophosphate synthase;CDP-diacylglycerol--glycerol-3-phosphate 3-phosphatidyltransferase;phosphatidylglycerolphosphate synthase (EC 2.7.8.5), encoded by WP_003504158.1.

L-alanine biosynthesis I
- 2-oxoglutarate + L-valine ⇌ 3-methyl-2-oxobutanoate + L-glutamate in the system. valine transaminase;L-valine:2-oxoglutarate aminotransferase;branched chain amino acid transaminase (EC 2.6.1.42), encoded by WP_003499213.1.
- L-alanine ⇌ D-alanine in the system. alanine racemase (EC 5.1.1.1), encoded by WP_003503601.1 or WP_003504413.1.

L-valine degradation I
- 2-oxoglutarate + L-valine ⇌ 3-methyl-2-oxobutanoate + L-glutamate in the system. valine transaminase;L-valine:2-oxoglutarate aminotransferase;branched chain amino acid transaminase (EC 2.6.1.42), encoded by WP_003499213.1.
- 3-methyl-2-oxobutanoate + CoA + NAD+ → CO2 + isobutanoyl-CoA + NADH in the system. 3-methyl-2-oxobutanoate dehydrogenase;2-oxoisovalerate dehydrogenase (EC 1.2.1.25), encoded by WP_003510742.1.

L-valine degradation II
- 2-oxoglutarate + L-valine ⇌ 3-methyl-2-oxobutanoate + L-glutamate in the system. valine transaminase;L-valine:2-oxoglutarate aminotransferase;branched chain amino acid transaminase (EC 2.6.1.42), encoded by WP_003499213.1.

L-leucine biosynthesis
- 2-oxoglutarate + L-leucine ⇌ 4-methyl-2-oxopentanoate + L-glutamate in the system. L-leucine:2-oxoglutarate aminotransferase;leucine aminotransferase;leucine transaminase (EC 2.6.1.6, 2.6.1.42), encoded by WP_003499213.1.

L-leucine degradation III
- 2-oxoglutarate + L-leucine ⇌ 4-methyl-2-oxopentanoate + L-glutamate in the system. L-leucine:2-oxoglutarate aminotransferase;leucine aminotransferase;leucine transaminase (EC 2.6.1.6, 2.6.1.42), encoded by WP_003499213.1.

L-leucine degradation IV (Stickland reaction)
- 2-oxoglutarate + L-leucine ⇌ 4-methyl-2-oxopentanoate + L-glutamate in the system. L-leucine:2-oxoglutarate aminotransferase;leucine aminotransferase;leucine transaminase (EC 2.6.1.6, 2.6.1.42), encoded by WP_003499213.1.
- (R)-2-hydroxy-4-methylpentanoate + 4-methylpentanoyl-CoA → (R)-2-hydroxy-4-methylpentanoyl-CoA + 4-methylpentanoate in the system. (R)-2-hydroxy-4-methylpentanoate CoA-transferase (EC 2.8.3.24), encoded by WP_003498177.1 or WP_003505185.1.

L-isoleucine biosynthesis V
- 2-oxoglutarate + L-isoleucine ⇌ (S)-3-methyl-2-oxopentanoate + L-glutamate in the system. branched-chain-amino-acid aminotransferase;isoleucine transaminase;L-isoleucine:2-oxoglutarate aminotransferase (EC 2.6.1.42), encoded by WP_003499213.1.

L-isoleucine degradation I
- 2-oxoglutarate + L-isoleucine ⇌ (S)-3-methyl-2-oxopentanoate + L-glutamate in the system. branched-chain-amino-acid aminotransferase;isoleucine transaminase;L-isoleucine:2-oxoglutarate aminotransferase (EC 2.6.1.42), encoded by WP_003499213.1.
- (S)-3-methyl-2-oxopentanoate + CoA + NAD+ ⇌ 2-methylbutanoyl-CoA + CO2 + NADH in the system. 2-keto-3-methyl-valerate dehydrogenase;3-methyl-2-oxopentanoate dehydrogenase (EC 1.2.1.25), encoded by WP_003510742.1.

L-isoleucine degradation II
- 2-oxoglutarate + L-isoleucine ⇌ (S)-3-methyl-2-oxopentanoate + L-glutamate in the system. branched-chain-amino-acid aminotransferase;isoleucine transaminase;L-isoleucine:2-oxoglutarate aminotransferase (EC 2.6.1.42), encoded by WP_003499213.1.

L-homoserine biosynthesis
- ATP + L-aspartate → ADP + L-aspartyl-4-phosphate in the system. aspartate kinase;aspartokinase (EC 2.7.2.4), encoded by WP_003498042.1 or WP_003502902.1.
- L-aspartate 4-semialdehyde + NADP+ + phosphate ⇌ L-aspartyl-4-phosphate + NADPH + H+ in the system. aspartate semialdehyde dehydrogenase;aspartate-beta-semialdehyde dehydrogenase;aspartate-semialdehyde dehydrogenase (EC 1.2.1.11), encoded by WP_009298123.1.

ectoine biosynthesis
- ATP + L-aspartate → ADP + L-aspartyl-4-phosphate in the system. aspartate kinase;aspartokinase (EC 2.7.2.4), encoded by WP_003498042.1 or WP_003502902.1.
- L-aspartate 4-semialdehyde + NADP+ + phosphate ⇌ L-aspartyl-4-phosphate + NADPH + H+ in the system. aspartate semialdehyde dehydrogenase;aspartate-beta-semialdehyde dehydrogenase;aspartate-semialdehyde dehydrogenase (EC 1.2.1.11), encoded by WP_009298123.1.

grixazone biosynthesis
- ATP + L-aspartate → ADP + L-aspartyl-4-phosphate in the system. aspartate kinase;aspartokinase (EC 2.7.2.4), encoded by WP_003498042.1 or WP_003502902.1.
- L-aspartate 4-semialdehyde + NADP+ + phosphate ⇌ L-aspartyl-4-phosphate + NADPH + H+ in the system. aspartate semialdehyde dehydrogenase;aspartate-beta-semialdehyde dehydrogenase;aspartate-semialdehyde dehydrogenase (EC 1.2.1.11), encoded by WP_009298123.1.

norspermidine biosynthesis
- ATP + L-aspartate → ADP + L-aspartyl-4-phosphate in the system. aspartate kinase;aspartokinase (EC 2.7.2.4), encoded by WP_003498042.1 or WP_003502902.1.
- L-aspartate 4-semialdehyde + NADP+ + phosphate ⇌ L-aspartyl-4-phosphate + NADPH + H+ in the system. aspartate semialdehyde dehydrogenase;aspartate-beta-semialdehyde dehydrogenase;aspartate-semialdehyde dehydrogenase (EC 1.2.1.11), encoded by WP_009298123.1.

L-asparagine degradation I
- L-asparagine + H2O → ammonium + L-aspartate in the system. L-asparaginase (EC 3.5.1.38, 3.5.1.1), encoded by WP_003502159.1 or WP_003502932.1.

L-asparagine degradation III (mammalian)
- L-asparagine + H2O → ammonium + L-aspartate in the system. L-asparaginase (EC 3.5.1.38, 3.5.1.1), encoded by WP_003502159.1 or WP_003502932.1.
- 2-oxoglutarate + L-aspartate ⇌ L-glutamate + oxaloacetate in the system. aspartate aminotransferase;aspartate transaminase (EC 2.6.1.1), encoded by WP_003497909.1 or WP_003499555.1.

superpathway of L-aspartate and L-asparagine biosynthesis
- L-asparagine + H2O → ammonium + L-aspartate in the system. L-asparaginase (EC 3.5.1.38, 3.5.1.1), encoded by WP_003502159.1 or WP_003502932.1.

L-asparagine biosynthesis II
- ammonium + ATP + L-aspartate → AMP + L-asparagine + diphosphate + H+ in the system. L-aspartate:ammonia ligase (AMP-forming);asparagine synthetase (EC 6.3.1.1), encoded by WP_004462230.1.

nitric oxide biosynthesis II (mammals)
- ATP + L-aspartate + L-citrulline → AMP + L-arginino-succinate + diphosphate + H+ in the system. arginosuccinate synthetase;argininosuccinate synthase (EC 6.3.4.5), encoded by WP_004461972.1.
- L-arginino-succinate ⇌ L-arginine + fumarate in the system. argininosuccinate lyase;argininosuccinase (EC 4.3.2.1), encoded by WP_004461969.1.

D-arabinose degradation III
- D-arabinonate → 2-dehydro-3-deoxy-D-arabinonate + H2O in the system. D-arabinonate dehydratase (EC 4.2.1.5), encoded by WP_003497641.1.

4-hydroxy-2(1H)-quinolone biosynthesis
- chorismate + L-glutamine ⇌ anthranilate + L-glutamate + H+ + pyruvate in the system. anthranilate synthase (EC 4.1.3.27), encoded by WP_003497669.1 or WP_003497674.1 or WP_003497676.1.

acridone alkaloid biosynthesis
- chorismate + L-glutamine ⇌ anthranilate + L-glutamate + H+ + pyruvate in the system. anthranilate synthase (EC 4.1.3.27), encoded by WP_003497669.1 or WP_003497674.1 or WP_003497676.1.

CDP-D-mannitol biosynthesis
- CTP + beta-D-fructofuranose 6-phosphate + H+ → CDP-D-fructose + diphosphate in the system. D-fructose-6-phosphate cytidylyltransferase, encoded by WP_009296146.1. PMID 22833313.

aminopropanol phosphate biosynthesis II
- aminoacetone + NADH + H+ → (R)-1-aminopropan-2-ol + NAD+ in the system. D-aminopropanol dehydrogenase (EC 1.1.1.75), encoded by WP_003502075.1.
- NAD+ + L-threonine → L-2-amino-3-oxobutanoate + NADH + H+ in the system. threonine dehydrogenase;L-threonine dehydrogenase (EC 1.1.1.103), encoded by WP_003501623.1.

allantoin degradation to ureidoglycolate I (urea producing)
- (S)-(+)-allantoin + H2O → allantoate + H+ in the system. allantoinase (EC 3.5.2.5), encoded by WP_003498961.1.

allantoin degradation to ureidoglycolate II (ammonia producing)
- (S)-(+)-allantoin + H2O → allantoate + H+ in the system. allantoinase (EC 3.5.2.5), encoded by WP_003498961.1.
- allantoate + 2 H+ + H2O → ammonium + CO2 + (S)-ureidoglycine in the system. allantoate amidohydrolase (EC 3.5.3.9), encoded by WP_003497346.1 or WP_003498956.1.

acetaldehyde biosynthesis I
- ethanol + NAD+ ⇌ acetaldehyde + NADH + H+ in the system. alcohol dehydrogenase;ethanol dehydrogenase;NAD-dependent alcohol dehydrogenase;ethanol:NAD+ oxidoreductase (EC 1.1.1.1), encoded by WP_115639106.1.

chitin degradation to ethanol
- ethanol + NAD+ ⇌ acetaldehyde + NADH + H+ in the system. alcohol dehydrogenase;ethanol dehydrogenase;NAD-dependent alcohol dehydrogenase;ethanol:NAD+ oxidoreductase (EC 1.1.1.1), encoded by WP_115639106.1.

ethanol degradation I
- ethanol + NAD+ ⇌ acetaldehyde + NADH + H+ in the system. alcohol dehydrogenase;ethanol dehydrogenase;NAD-dependent alcohol dehydrogenase;ethanol:NAD+ oxidoreductase (EC 1.1.1.1), encoded by WP_115639106.1.
- acetaldehyde + CoA + NAD+ ⇌ acetyl-CoA + NADH + H+ in the system. acetaldehyde dehydrogenase (acylating);acetaldehyde dehydrogenase (acetylating);acylating aldehyde dehydrogenase (EC 1.2.1.10), encoded by WP_115639106.1.

ethanol degradation II
- ethanol + NAD+ ⇌ acetaldehyde + NADH + H+ in the system. alcohol dehydrogenase;ethanol dehydrogenase;NAD-dependent alcohol dehydrogenase;ethanol:NAD+ oxidoreductase (EC 1.1.1.1), encoded by WP_115639106.1.

pyruvate fermentation to ethanol II
- ethanol + NAD+ ⇌ acetaldehyde + NADH + H+ in the system. alcohol dehydrogenase;ethanol dehydrogenase;NAD-dependent alcohol dehydrogenase;ethanol:NAD+ oxidoreductase (EC 1.1.1.1), encoded by WP_115639106.1.

L-alanine degradation I
- L-alanine ⇌ D-alanine in the system. alanine racemase (EC 5.1.1.1), encoded by WP_003503601.1 or WP_003504413.1.

L-alanine degradation IV
- L-alanine + NAD+ + H2O → ammonium + NADH + H+ + pyruvate in the system. alanine dehydrogenase;L-alanine dehydrogenase (EC 1.4.1.1), encoded by WP_003500970.1.

L-alanine biosynthesis II
- 2-oxoglutarate + L-alanine ⇌ L-glutamate + pyruvate in the system. alanine aminotransferase;alanine:2-oxoglutarate aminotransferase;alanine transaminase;glutamatemdashpyruvate aminotransferase;L-alanine:2-oxoglutarate aminotransferase (EC 2.6.1.2), encoded by WP_003501758.1.

L-alanine degradation II (to D-lactate)
- 2-oxoglutarate + L-alanine ⇌ L-glutamate + pyruvate in the system. alanine aminotransferase;alanine:2-oxoglutarate aminotransferase;alanine transaminase;glutamatemdashpyruvate aminotransferase;L-alanine:2-oxoglutarate aminotransferase (EC 2.6.1.2), encoded by WP_003501758.1.

L-alanine degradation III
- 2-oxoglutarate + L-alanine ⇌ L-glutamate + pyruvate in the system. alanine aminotransferase;alanine:2-oxoglutarate aminotransferase;alanine transaminase;glutamatemdashpyruvate aminotransferase;L-alanine:2-oxoglutarate aminotransferase (EC 2.6.1.2), encoded by WP_003501758.1.

L-arginine degradation III (arginine decarboxylase/agmatinase pathway)
- agmatine + H2O → putrescine + urea in the system. agmatinase (EC 3.5.3.11), encoded by WP_003503356.1.

putrescine biosynthesis I
- agmatine + H2O → putrescine + urea in the system. agmatinase (EC 3.5.3.11), encoded by WP_003503356.1.

putrescine biosynthesis IV
- agmatine + H2O → putrescine + urea in the system. agmatinase (EC 3.5.3.11), encoded by WP_003503356.1.

(aminomethyl)phosphonate degradation
- adenine + 5-phospho-alpha-D-ribose 1-diphosphate → AMP + diphosphate in the system. adenine phosphoribosyltransferase (EC 2.4.2.7), encoded by WP_003502050.1.

adenine and adenosine salvage I
- adenosine + phosphate ⇌ adenine + alpha-D-ribose-1-phosphate in the system. adenosine phosphorylase (EC 2.4.2.1), encoded by WP_004461904.1.
- adenine + 5-phospho-alpha-D-ribose 1-diphosphate → AMP + diphosphate in the system. adenine phosphoribosyltransferase (EC 2.4.2.7), encoded by WP_003502050.1.

adenine and adenosine salvage II
- adenosine + H2O → adenine + D-Ribose in the system. adenosine nucleosidase (EC 3.2.2.7), encoded by WP_003499249.1.
- adenine + 5-phospho-alpha-D-ribose 1-diphosphate → AMP + diphosphate in the system. adenine phosphoribosyltransferase (EC 2.4.2.7), encoded by WP_003502050.1.

glyphosate degradation III
- adenine + 5-phospho-alpha-D-ribose 1-diphosphate → AMP + diphosphate in the system. adenine phosphoribosyltransferase (EC 2.4.2.7), encoded by WP_003502050.1.

adenine and adenosine salvage V
- adenosine + phosphate ⇌ adenine + alpha-D-ribose-1-phosphate in the system. adenosine phosphorylase (EC 2.4.2.1), encoded by WP_004461904.1.

L-cysteine biosynthesis VI (from L-methionine)
- S-adenosyl-L-homocysteine + H2O → adenine + S-ribosyl-L-homocysteine in the system. S-adenosylhomocysteine nucleosidase (EC 3.2.2.9), encoded by WP_003503246.1.
- S-ribosyl-L-homocysteine → autoinducer 2 + L-homocysteine in the system. S-ribosylhomocysteine lyase (EC 4.4.1.21), encoded by WP_003497261.1.

S-adenosyl-L-methionine cycle I
- S-adenosyl-L-homocysteine + H2O → adenine + S-ribosyl-L-homocysteine in the system. S-adenosylhomocysteine nucleosidase (EC 3.2.2.9), encoded by WP_003503246.1.
- S-ribosyl-L-homocysteine → autoinducer 2 + L-homocysteine in the system. S-ribosylhomocysteine lyase (EC 4.4.1.21), encoded by WP_003497261.1.

autoinducer AI-2 biosynthesis I
- S-adenosyl-L-homocysteine + H2O → adenine + S-ribosyl-L-homocysteine in the system. S-adenosylhomocysteine nucleosidase (EC 3.2.2.9), encoded by WP_003503246.1.
- S-ribosyl-L-homocysteine → autoinducer 2 + L-homocysteine in the system. S-ribosylhomocysteine lyase (EC 4.4.1.21), encoded by WP_003497261.1.

autoinducer AI-2 biosynthesis II (Vibrio)
- S-adenosyl-L-homocysteine + H2O → adenine + S-ribosyl-L-homocysteine in the system. S-adenosylhomocysteine nucleosidase (EC 3.2.2.9), encoded by WP_003503246.1.
- S-ribosyl-L-homocysteine → autoinducer 2 + L-homocysteine in the system. S-ribosylhomocysteine lyase (EC 4.4.1.21), encoded by WP_003497261.1.

L-cysteine biosynthesis I
- acetyl-CoA + L-serine → O-acetyl-L-serine + CoA in the system. serine acetyltransferase;serine O-acetyltransferase (EC 2.3.1.30), encoded by WP_003498034.1.
- O-acetyl-L-serine + hydrogen sulfide ⇌ acetate + L-cysteine + H+ in the system. cysteine synthase;L-cysteine synthase;O-acetylserine sulfhydrylase (EC 2.5.1.47), encoded by WP_003503318.1 or WP_003503597.1.

N-acetylneuraminate and N-acetylmannosamine degradation I
- Neu5Ac ⇌ N-Acetyl-D-mannosamine + pyruvate in the system. N-acetylneuraminate lyase (EC 4.1.3.3), encoded by WP_003499928.1 or WP_003502027.1.
- N-acetyl-D-mannosamine 6-phosphate ⇌ N-Acetyl-D-glucosamine 6-phosphate in the system. N-acetylmannosamine-6-phosphate 2-epimerase (EC 5.1.3.9), encoded by WP_003502034.1.

N-acetylneuraminate and N-acetylmannosamine degradation II
- Neu5Ac ⇌ N-Acetyl-D-mannosamine + pyruvate in the system. N-acetylneuraminate lyase (EC 4.1.3.3), encoded by WP_003499928.1 or WP_003502027.1.

L-ornithine biosynthesis I
- 2-oxoglutarate + N-acetyl-L-ornithine ⇌ N-acetyl-L-glutamate 5-semialdehyde + L-glutamate in the system. acetylornithine aminotransferase;acetylornithine transaminase;N-acetylornithine aminotransferase (EC 2.6.1.11), encoded by WP_004461964.1.

L-homocysteine biosynthesis
- O-acetyl-L-homoserine + hydrogen sulfide ⇌ acetate + L-homocysteine + H+ in the system. O-acetylhomoserine sulfhydrylase (EC 2.5.1.49), encoded by WP_003499694.1.

(R)- and (S)-3-hydroxybutanoate biosynthesis (engineered)
- 2 acetyl-CoA ⇌ acetoacetyl-CoA + CoA in the system. acetyl-CoA C-acetyltransferase;acetoacetyl-CoA thiolase;acetyl-CoA acetyltransferase;acetoacetyl-CoA beta-ketothiolase (EC 2.3.1.9), encoded by WP_003498172.1 or WP_003502782.1.
- NAD+ + (S)-3-hydroxybutanoyl-CoA ⇌ acetoacetyl-CoA + NADH + H+ in the system. (S)-3-hydroxybutyryl-CoA dehydrogenase;hydroxybutyryl-coA dehydrogenase;(S)-3-hydroxybutanoyl-CoA dehydrogeanse (EC 1.1.1.35), encoded by WP_003498170.1 or WP_003502786.1.

2-methylpropene degradation
- 2 acetyl-CoA ⇌ acetoacetyl-CoA + CoA in the system. acetyl-CoA C-acetyltransferase;acetoacetyl-CoA thiolase;acetyl-CoA acetyltransferase;acetoacetyl-CoA beta-ketothiolase (EC 2.3.1.9), encoded by WP_003498172.1 or WP_003502782.1.
- NAD+ + (S)-3-hydroxybutanoyl-CoA ⇌ acetoacetyl-CoA + NADH + H+ in the system. (S)-3-hydroxybutyryl-CoA dehydrogenase;hydroxybutyryl-coA dehydrogenase;(S)-3-hydroxybutanoyl-CoA dehydrogeanse (EC 1.1.1.35), encoded by WP_003498170.1 or WP_003502786.1.

acetoacetate degradation (to acetyl CoA)
- 2 acetyl-CoA ⇌ acetoacetyl-CoA + CoA in the system. acetyl-CoA C-acetyltransferase;acetoacetyl-CoA thiolase;acetyl-CoA acetyltransferase;acetoacetyl-CoA beta-ketothiolase (EC 2.3.1.9), encoded by WP_003498172.1 or WP_003502782.1.

ethylmalonyl-CoA pathway
- 2 acetyl-CoA ⇌ acetoacetyl-CoA + CoA in the system. acetyl-CoA C-acetyltransferase;acetoacetyl-CoA thiolase;acetyl-CoA acetyltransferase;acetoacetyl-CoA beta-ketothiolase (EC 2.3.1.9), encoded by WP_003498172.1 or WP_003502782.1.

isoprene biosynthesis II (engineered)
- 2 acetyl-CoA ⇌ acetoacetyl-CoA + CoA in the system. acetyl-CoA C-acetyltransferase;acetoacetyl-CoA thiolase;acetyl-CoA acetyltransferase;acetoacetyl-CoA beta-ketothiolase (EC 2.3.1.9), encoded by WP_003498172.1 or WP_003502782.1.

isopropanol biosynthesis (engineered)
- CoA + 2 Oxidized-ferredoxins + pyruvate ⇌ acetyl-CoA + CO2 + H+ + 2 Reduced-ferredoxins in the system. pyruvate synthase;pyruvate:ferredoxin oxidoreductase;pyruvate ferredoxin oxidoreductase;pyruvate-ferredoxin oxidoreductase (EC 1.2.7.1), encoded by WP_004462355.1.
- 2 acetyl-CoA ⇌ acetoacetyl-CoA + CoA in the system. acetyl-CoA C-acetyltransferase;acetoacetyl-CoA thiolase;acetyl-CoA acetyltransferase;acetoacetyl-CoA beta-ketothiolase (EC 2.3.1.9), encoded by WP_003498172.1 or WP_003502782.1.

ketolysis
- 2 acetyl-CoA ⇌ acetoacetyl-CoA + CoA in the system. acetyl-CoA C-acetyltransferase;acetoacetyl-CoA thiolase;acetyl-CoA acetyltransferase;acetoacetyl-CoA beta-ketothiolase (EC 2.3.1.9), encoded by WP_003498172.1 or WP_003502782.1.

mevalonate pathway I
- 2 acetyl-CoA ⇌ acetoacetyl-CoA + CoA in the system. acetyl-CoA C-acetyltransferase;acetoacetyl-CoA thiolase;acetyl-CoA acetyltransferase;acetoacetyl-CoA beta-ketothiolase (EC 2.3.1.9), encoded by WP_003498172.1 or WP_003502782.1.

mevalonate pathway II (archaea)
- 2 acetyl-CoA ⇌ acetoacetyl-CoA + CoA in the system. acetyl-CoA C-acetyltransferase;acetoacetyl-CoA thiolase;acetyl-CoA acetyltransferase;acetoacetyl-CoA beta-ketothiolase (EC 2.3.1.9), encoded by WP_003498172.1 or WP_003502782.1.

mevalonate pathway III (archaea)
- 2 acetyl-CoA ⇌ acetoacetyl-CoA + CoA in the system. acetyl-CoA C-acetyltransferase;acetoacetyl-CoA thiolase;acetyl-CoA acetyltransferase;acetoacetyl-CoA beta-ketothiolase (EC 2.3.1.9), encoded by WP_003498172.1 or WP_003502782.1.

polyhydroxybutanoate biosynthesis
- 2 acetyl-CoA ⇌ acetoacetyl-CoA + CoA in the system. acetyl-CoA C-acetyltransferase;acetoacetyl-CoA thiolase;acetyl-CoA acetyltransferase;acetoacetyl-CoA beta-ketothiolase (EC 2.3.1.9), encoded by WP_003498172.1 or WP_003502782.1.

pyruvate fermentation to acetone
- CoA + 2 Oxidized-ferredoxins + pyruvate ⇌ acetyl-CoA + CO2 + H+ + 2 Reduced-ferredoxins in the system. pyruvate synthase;pyruvate:ferredoxin oxidoreductase;pyruvate ferredoxin oxidoreductase;pyruvate-ferredoxin oxidoreductase (EC 1.2.7.1), encoded by WP_004462355.1.
- 2 acetyl-CoA ⇌ acetoacetyl-CoA + CoA in the system. acetyl-CoA C-acetyltransferase;acetoacetyl-CoA thiolase;acetyl-CoA acetyltransferase;acetoacetyl-CoA beta-ketothiolase (EC 2.3.1.9), encoded by WP_003498172.1 or WP_003502782.1.

pyruvate fermentation to (R)-acetoin I
- H+ + 2 pyruvate → (S)-2-acetolactate + CO2 in the system. pyruvate:pyruvate acetaldehydetransferase (decarboxylating);alpha-acetolactate synthase;(S)-2-acetolactate synthase (EC 2.2.1.6), encoded by WP_003498851.1 or WP_003498853.1 or WP_003499110.1 or WP_003501384.1 or WP_003501449.1 or WP_003504756.1 or WP_003504768.1 or WP_009299222.1.

pyruvate fermentation to (R)-acetoin II
- H+ + 2 pyruvate → (S)-2-acetolactate + CO2 in the system. pyruvate:pyruvate acetaldehydetransferase (decarboxylating);alpha-acetolactate synthase;(S)-2-acetolactate synthase (EC 2.2.1.6), encoded by WP_003498851.1 or WP_003498853.1 or WP_003499110.1 or WP_003501384.1 or WP_003501449.1 or WP_003504756.1 or WP_003504768.1 or WP_009299222.1.

pyruvate fermentation to (S)-acetoin
- H+ + 2 pyruvate → (S)-2-acetolactate + CO2 in the system. pyruvate:pyruvate acetaldehydetransferase (decarboxylating);alpha-acetolactate synthase;(S)-2-acetolactate synthase (EC 2.2.1.6), encoded by WP_003498851.1 or WP_003498853.1 or WP_003499110.1 or WP_003501384.1 or WP_003501449.1 or WP_003504756.1 or WP_003504768.1 or WP_009299222.1.

pyruvate fermentation to isobutanol (engineered)
- H+ + 2 pyruvate → (S)-2-acetolactate + CO2 in the system. pyruvate:pyruvate acetaldehydetransferase (decarboxylating);alpha-acetolactate synthase;(S)-2-acetolactate synthase (EC 2.2.1.6), encoded by WP_003498851.1 or WP_003498853.1 or WP_003499110.1 or WP_003501384.1 or WP_003501449.1 or WP_003504756.1 or WP_003504768.1 or WP_009299222.1.
- (S)-2-acetolactate + NADPH + H+ → (2R)-2,3-dihydroxy-3-methylbutanoate + NADP+ in the system. (R)-2,3-dihydroxy-3-methylbutanoate isomeroreductase;(2R)-2,3-dihydroxy-3-methylbutanoate:NADP+ oxidoreductase (isomerizing) (EC 1.1.1.86), encoded by WP_003503369.1.

acetate and ATP formation from acetyl-CoA I
- acetate + ATP ⇌ acetyl phosphate + ADP in the system. acetate kinase (EC 2.7.2.1), encoded by WP_003510629.1.
- acetyl-CoA + phosphate ⇌ acetyl phosphate + CoA in the system. phosphate acetyltransferase;phosphotransacetylase (EC 2.3.1.8), encoded by WP_003500891.1 or WP_003510627.1.

glycine degradation (Stickland reaction)
- acetate + ATP ⇌ acetyl phosphate + ADP in the system. acetate kinase (EC 2.7.2.1), encoded by WP_003510629.1.
- glycine + H+ + phosphate + Red-Thioredoxin → acetyl phosphate + ammonium + Ox-Thioredoxin + H2O in the system. glycine reductase (EC 1.21.4.2), encoded by WP_003497885.1 or WP_003497887.1 or WP_081459676.1.

methanogenesis from acetate
- acetate + ATP ⇌ acetyl phosphate + ADP in the system. acetate kinase (EC 2.7.2.1), encoded by WP_003510629.1.
- acetyl-CoA + phosphate ⇌ acetyl phosphate + CoA in the system. phosphate acetyltransferase;phosphotransacetylase (EC 2.3.1.8), encoded by WP_003500891.1 or WP_003510627.1.

pyruvate fermentation to acetate II
- acetate + ATP ⇌ acetyl phosphate + ADP in the system. acetate kinase (EC 2.7.2.1), encoded by WP_003510629.1.
- acetyl-CoA + phosphate ⇌ acetyl phosphate + CoA in the system. phosphate acetyltransferase;phosphotransacetylase (EC 2.3.1.8), encoded by WP_003500891.1 or WP_003510627.1.

protein N-glycosylation (bacterial)
- UDP-N,N'-diacetylbacillosamine + tri-trans,hepta-cis-undecaprenyl phosphate → N,N'-diacetyl-alpha-D-bacillosaminyl-diphospho-tri-trans,hepta-cis-undecaprenol + UMP in the system. N,N'-diacetylbacilliosaminyl-1-phosphate transferase (EC 2.7.8.36), encoded by WP_003497494.1 or WP_003498872.1 or WP_003499777.1. PMID 16618123.

protein O-glycosylation (Neisseria)
- UDP-N,N'-diacetylbacillosamine + tri-trans,hepta-cis-undecaprenyl phosphate → N,N'-diacetyl-alpha-D-bacillosaminyl-diphospho-tri-trans,hepta-cis-undecaprenol + UMP in the system. N,N'-diacetylbacilliosaminyl-1-phosphate transferase (EC 2.7.8.36), encoded by WP_003497494.1 or WP_003498872.1 or WP_003499777.1. PMID 16618123.

2-aminoethylphosphonate degradation I
- acetaldehyde + CoA + NAD+ ⇌ acetyl-CoA + NADH + H+ in the system. acetaldehyde dehydrogenase (acylating);acetaldehyde dehydrogenase (acetylating);acylating aldehyde dehydrogenase (EC 1.2.1.10), encoded by WP_115639106.1.

2-hydroxypenta-2,4-dienoate degradation
- acetaldehyde + CoA + NAD+ ⇌ acetyl-CoA + NADH + H+ in the system. acetaldehyde dehydrogenase (acylating);acetaldehyde dehydrogenase (acetylating);acylating aldehyde dehydrogenase (EC 1.2.1.10), encoded by WP_115639106.1.

L-threonine degradation IV
- acetaldehyde + CoA + NAD+ ⇌ acetyl-CoA + NADH + H+ in the system. acetaldehyde dehydrogenase (acylating);acetaldehyde dehydrogenase (acetylating);acylating aldehyde dehydrogenase (EC 1.2.1.10), encoded by WP_115639106.1.

triethylamine degradation
- acetaldehyde + CoA + NAD+ ⇌ acetyl-CoA + NADH + H+ in the system. acetaldehyde dehydrogenase (acylating);acetaldehyde dehydrogenase (acetylating);acylating aldehyde dehydrogenase (EC 1.2.1.10), encoded by WP_115639106.1.

UDP-N,N'-diacetylbacillosamine biosynthesis
- acetyl-CoA + UDP-N-acetylbacillosamine → CoA + UDP-N,N'-diacetylbacillosamine + H+ in the system. UDP-4-amino-4,6-dideoxy-alpha-D-N-acetyl-D-glucosamine N-acetyltransferase (EC 2.3.1.203), encoded by WP_003497494.1 or WP_003498872.1 or WP_003499777.1.
- UDP-N-acetyl-alpha-D-glucosamine → UDP-2-acetamido-2,6-dideoxy-alpha-D-xylo-hex-4-ulose + H2O in the system. UDP-N-acetylglucosamine 4,6-dehydratase (configuration-retaining);UDP-N-acetylglucosamine C-6 dehydratase (EC 4.2.1.135), encoded by WP_003501370.1. PMID 6286454, 16286454, 21506607.

UDP-N-acetyl-alpha-D-fucosamine biosynthesis
- UDP-N-acetyl-alpha-D-glucosamine → UDP-2-acetamido-2,6-dideoxy-alpha-D-xylo-hex-4-ulose + H2O in the system. UDP-N-acetylglucosamine 4,6-dehydratase (configuration-retaining);UDP-N-acetylglucosamine C-6 dehydratase (EC 4.2.1.135), encoded by WP_003501370.1. PMID 6286454, 16286454, 21506607.

UDP-N-acetyl-alpha-D-quinovosamine biosynthesis
- UDP-N-acetyl-alpha-D-glucosamine → UDP-2-acetamido-2,6-dideoxy-alpha-D-xylo-hex-4-ulose + H2O in the system. UDP-N-acetylglucosamine 4,6-dehydratase (configuration-retaining);UDP-N-acetylglucosamine C-6 dehydratase (EC 4.2.1.135), encoded by WP_003501370.1. PMID 6286454, 16286454, 21506607.

palmitoleate biosynthesis I (from (5Z)-dodec-5-enoate)
- 3-oxo-cis-D9-hexadecenoyl-ACPs + NADPH + H+ → 3-hydroxy-cis-D9-hexaecenoyl-ACPs + NADP+ in the system. 3-oxo-cis-Delta9-hexadecenoyl-[acp] reductase (EC 1.1.1.100), encoded by WP_003498431.1 or WP_003499781.1 or WP_003502352.1.
- 3-oxo-cis-D7-tetradecenoyl-ACPs + NADPH + H+ → 3-hydroxy-cis-D7-tetraecenoyl-ACPs + NADP+ in the system. 3-oxo-cis-Delta7-tetradecenoyl-[acp] reductase (EC 1.1.1.100), encoded by WP_003498431.1 or WP_003499781.1 or WP_003502352.1.

2-oxoisovalerate decarboxylation to isobutanoyl-CoA
- BCAA-dehydrogenase-DH-lipoyl + NAD+ ⇌ BCAA-dehydrogenase-lipoyl + NADH + H+ in the system. dihydrolipoamide dehydrogenase;dihydrolipoyl dehydrogenase;lipoamide acyltransferase N6-(dihydrolipoyl)lysine:NAD+ oxidoreductase (EC 1.8.1.4), encoded by WP_003510742.1. PMID 13767908, 13471525, 16746974, 10966480.

5-hydroxymethylfurfural degradation
- furan-2,5-dicarboxylate + H+ → 2-furoate + CO2 in the system. 2,5-furan decarboxylase, encoded by WP_003500451.1 or WP_003500459.1.

nicotine degradation IV
- pseudooxynicotine + oxygen + H2O → 4-oxo-4-(pyridin-3-yl)butanal + hydrogen peroxide + methylamine in the system. pesudooxynicotine oxidase;pseudooxynicotine oxidase (EC 1.4.3.24), encoded by WP_003504504.1 or WP_024739847.1 or WP_157133989.1.
- 4-oxo-4-(pyridin-3-yl)butanal + NADP+ + H2O → 4-oxo-4-(3-pyridyl)-butanoate + NADPH + 2 H+ in the system. 3-succinoylsemialdehyde-pyridine dehydrogenase (EC 1.2.1.83), encoded by WP_003504504.1 or WP_024739847.1 or WP_157133989.1.

fatty acid elongation -- saturated
- 3-Oxoacyl-[acyl-carrier protein] + NADPH + H+ → NADP+ + (R)-3-Hydroxyacyl-[acyl-carrier protein] in the system. NADPH-dependent beta-ketoacyl reductase;(3R)-3-hydroxyacyl-[acyl-carrier protein]:NADP+ oxidoreductase;3-oxoacyl-[ACP] reductase (EC 2.3.1.86, 2.3.1.85, 1.1.1.100), encoded by WP_003498431.1 or WP_003499781.1 or WP_003502352.1 or WP_003502809.1.
- NADH + H+ + trans-2,3-Dehydroacyl-[acyl-carrier protein] → NAD+ + Saturated-Fatty-Acyl-ACPs in the system. enoyl-[acyl-carrier-protein] reductase (NADH);2,3,4-saturated-fatty-acid-[acp] reductase;2,3,4-saturated fatty acyl-[acp]:NAD+ oxidoreductase (EC 1.3.1.9), encoded by WP_003498433.1.

nicotine degradation I (pyridine pathway)
- 2-oxoglutaramate + H2O → 2-oxoglutarate + ammonium in the system. 2-oxoglutaramate amidase;2-oxoglutaramate omega-amidase;2-ketoglutaramate amidase (EC 3.5.1.111), encoded by WP_003497462.1 or WP_003498205.1 or WP_003500919.1 or WP_003501327.1 or WP_003501505.1 or WP_003501523.1 or WP_003502404.1 or WP_003506783.1 or WP_004462287.1. PMID 21288482.

D-serine metabolism
- L-serine → D-serine in the system. serine racemase (EC 5.1.1.18), encoded by WP_003504413.1 or WP_003505169.1.

vancomycin resistance II
- L-serine → D-serine in the system. serine racemase (EC 5.1.1.18), encoded by WP_003504413.1 or WP_003505169.1.

5-oxo-L-proline metabolism
- 5-oxo-L-proline + ATP + 2 H2O → ADP + L-glutamate + H+ + phosphate in the system. 5-oxoprolinase;5-oxo-L-prolinase (EC 3.5.2.9), encoded by WP_003497748.1 or WP_003497750.1 or WP_003497754.1.

gamma-glutamyl cycle
- 5-oxo-L-proline + ATP + 2 H2O → ADP + L-glutamate + H+ + phosphate in the system. 5-oxoprolinase;5-oxo-L-prolinase (EC 3.5.2.9), encoded by WP_003497748.1 or WP_003497750.1 or WP_003497754.1.
- L-cysteinylglycine + H2O → L-cysteine + glycine in the system. cysteinylglycine dipeptidase;Cys-Gly metallodipeptidase (EC 3.4.13.18), encoded by WP_003501227.1 or WP_004462361.1.

sulfolactate degradation III
- L-cysteate + H2O → ammonium + H+ + pyruvate + sulfite in the system. L-cysteate sulfo-lyase (EC 4.4.1.25), encoded by WP_003500871.1 or WP_003503279.1.

triclosan resistance
- NADH + H+ + trans-2,3-Dehydroacyl-[acyl-carrier protein] → NAD+ + Saturated-Fatty-Acyl-ACPs in the system. enoyl-[acyl-carrier-protein] reductase (NADH), encoded by WP_003498433.1.

di-trans,poly-cis-undecaprenyl phosphate biosynthesis
- 8 isopentenyl diphosphate + (2E,6E)-farnesyl diphosphate → 8 diphosphate + di-trans,octa-cis-undecaprenyl diphosphate in the system. di-trans,poly-cis-decaprenyl diphosphate:isopentenyl-diphosphate undecaprenylcistransferase (EC 2.5.1.31), encoded by WP_003499020.1.
- di-trans,octa-cis-undecaprenyl diphosphate + H2O → di-trans,octa-cis-undecaprenyl phosphate + H+ + phosphate in the system. undecaprenyl pyrophosphate phosphatase (EC 3.6.1.27), encoded by WP_003500795.1 or WP_003502707.1.